# Phospholipid Biosynthesis CL(19:0cycw7/18:1(9Z)/18:1(9Z)/14:0) (SMP0121751, PW123059)

Organism: Pseudomonas aeruginosa
Category: Metabolic
Propagated by homology from PW001424

## Summary
Phospholipids are membrane components in P. aeruginosa. All phospholipids contain sn-glycerol-3-phosphate esterified with fatty acids at the sn-1 and sn-2 positions. The reaction starts from a glycerone phosphate (dihydroxyacetone phosphate) produced in glycolysis. The glycerone phosphate is transformed into an sn-glycerol 3-phosphate (glycerol 3 phosphate) by NADPH-driven glycerol-3-phosphate dehydrogenase. sn-Glycerol 3-phosphate is transformed to a 1-acyl-sn-glycerol 3-phosphate (lysophosphatidic acid). This can be achieved by an sn-glycerol-3-phosphate acyltransferase that interacts either with a long-chain acyl-CoA or with an acyl-[acp]. The 1-acyl-sn-glycerol 3-phosphate is transformed into a 1,2-diacyl-sn-glycerol 3-phosphate (phosphatidic acid) through a 1-acylglycerol-3-phosphate O-acyltransferase. This compound is then converted into a CPD-diacylglycerol through a CTP phosphatidate cytididyltransferase. CPD-diacylglycerol can be transformed either into an L-1-phosphatidylserine or an L-1-phosphatidylglycerol-phosphate through a phosphatidylserine synthase or a phosphatidylglycerophosphate synthase, respectively. The L-1-phosphatidylserine transforms into L-1-phosphatidylethanolamine through a phosphatidylserine decarboxylase. On the other hand, L-1-phosphatidylglycerol-phosphate gets transformed into an L-1-phosphatidyl-glycerol through a phosphatidylglycerophosphatase. These 2 products combine to produce a cardiolipin and an ethanolamine. The L-1 phosphatidyl-glycerol can also interact with cardiolipin synthase resulting in a glycerol and a cardiolipin.

## Proteins
Cardiolipin synthase A (clsA, B7V5T6); acyl-[acp]; Phosphatidylserine decarboxylase proenzyme (psd, A6VD70); Glycerol-3-phosphate acyltransferase (plsB, B7V2U0)

## Metabolites
11,12-Methyleneoctadecanoyl-CoA; CDP-DG(18:1(9Z)/14:0); CDP-DG(19:0cycw7/18:1(9Z)); CL(19:0cycw7/18:1(9Z)/18:1(9Z)/14:0); Carbon dioxide; Coenzyme A; Cytidine monophosphate; Cytidine triphosphate; Dihydroxyacetone phosphate; Ethanolamine; Glycerol; Glycerol 3-phosphate; Hydrogen Ion; L-Serine; LPA(19:0cycw7/0:0); NADP; NADPH; Oleoyl-CoA; PA(19:0cycw7/18:1(9Z)); PE(19:0cycw7/18:1(9Z)); PG(18:1(9Z)/14:0); PG(19:0cycw7/18:1(9Z)); PGP(18:1(9Z)/14:0); PS(19:0cycw7/18:1(9Z)); Phosphate; Pyrophosphate; Water; a holo-[acyl-carrier protein]

## Reactions
1. Dihydroxyacetone phosphate + Hydrogen Ion + NADPH => NADP + Glycerol 3-phosphate; enzyme: glycerol-3-phosphate dehydrogenase (aerobic); EC 1.1.1.94
2. CDP-DG(18:1(9Z)/14:0) + Glycerol 3-phosphate => Cytidine monophosphate + PGP(18:1(9Z)/14:0) + Hydrogen Ion; EC 2.7.8.5
3. Water + PGP(18:1(9Z)/14:0) => PG(18:1(9Z)/14:0) + Phosphate; enzyme: phosphatidylglycerophosphatase
4. PG(18:1(9Z)/14:0) + PG(19:0cycw7/18:1(9Z)) => Glycerol + CL(19:0cycw7/18:1(9Z)/18:1(9Z)/14:0); enzyme: cardiolipin synthase (clsA); EC 2.7.8.-
5. acyl-[acp] + Glycerol 3-phosphate => a holo-[acyl-carrier protein] + LPA(19:0cycw7/0:0); enzyme: Glycerol-3-phosphate acyltransferase (plsB); EC 2.3.1.15
6. LPA(19:0cycw7/0:0) + Oleoyl-CoA => Coenzyme A + PA(19:0cycw7/18:1(9Z))
7. Cytidine triphosphate + Hydrogen Ion + PA(19:0cycw7/18:1(9Z)) => CDP-DG(19:0cycw7/18:1(9Z)) + Pyrophosphate
8. CDP-DG(19:0cycw7/18:1(9Z)) + L-Serine => Cytidine monophosphate + Hydrogen Ion + PS(19:0cycw7/18:1(9Z))
9. Hydrogen Ion + PS(19:0cycw7/18:1(9Z)) => PE(19:0cycw7/18:1(9Z)) + Carbon dioxide; enzyme: Phosphatidylserine decarboxylase proenzyme (psd)
10. PE(19:0cycw7/18:1(9Z)) + PG(18:1(9Z)/14:0) => Ethanolamine + CL(19:0cycw7/18:1(9Z)/18:1(9Z)/14:0)
11. LPA(19:0cycw7/0:0) + acyl-[acp] => a holo-[acyl-carrier protein] + PA(19:0cycw7/18:1(9Z)); EC 2.3.1.51
12. 11,12-Methyleneoctadecanoyl-CoA + Glycerol 3-phosphate => Coenzyme A + LPA(19:0cycw7/0:0); enzyme: Glycerol-3-phosphate acyltransferase (plsB)

## Linked pathways
Glycolysis and Pyruvate Dehydrogenase (SMP0000807) via Dihydroxyacetone phosphate